3-hydroxypropanoate cycle in an organism or community that the file does not name
Subsystem of akk_GCF_018847135.1 (Zhangjyfree/fast-mic-manuscript), a genome-scale metabolic model of an organism or community that the file does not name. It holds 4 reactions and 2 genes.

- L-methylmalonyl-CoA ⇌ Succinyl-CoA in the cytosol. (R)-Methylmalonyl-CoA CoA-carbonylmutase (EC 5.4.99.2), encoded by NZ_CP072025_1_2210. KEGG R00833; MetaNetX MNXR101661.
- ATP + H2CO3 + Propionyl-CoA → Phosphate + H+ + ADP + D-methylmalonyl-CoA in the cytosol. Propanoyl-CoA:carbon-dioxide ligase (ADP-forming) (EC 6.4.1.3), encoded by NZ_CP072025_1_234. KEGG R01859; MetaNetX MNXR103100.
- L-methylmalonyl-CoA ⇌ D-methylmalonyl-CoA in the cytosol. Methylmalonyl-CoA epimerase (EC 5.1.99.1), no gene assigned. KEGG R02765; MetaNetX MNXR101657.
- 4 H+ + ATP + H2CO3 + Butyryl-CoA → Phosphate + ADP + Ethylmalonyl-CoA in the cytosol. butanoyl-CoA:carbon-dioxide ligase (ADP-forming) (EC 6.4.1.3), encoded by NZ_CP072025_1_234. KEGG R08924; MetaNetX MNXR112415.